Glutathione metabolism in Escherichia coli 97 0246
Subsystem of AGORA2 Escherichia coli 97 0246, a genome-scale metabolic model of Escherichia coli 97 0246, version 2.01. It holds 11 reactions and 21 genes.

1. Alanyl Aminopeptidase (Cys-Gly), EC 3.4.11.1, 3.4.11.2, 3.4.11.23, 3.4.13.-, 3.4.13.18
   L-cysteinylglycine + Water -> L-cysteine + Glycine  (cytosol)
   Genes: EC970246_RS06350 or EC970246_RS01680 or EC970246_RS17900 or EC970246_RS24540 or EC970246_RS05910 or EC970246_RS25270 or EC970246_RS17275 or (EC970246_RS12265 or EC970246_RS25270)

2. Gamma-Glutamylcysteine Synthetase, EC 6.3.2.2
   ATP + L-cysteine + L-glutamate -> ADP + gamma-L-Glutamyl-L-cysteine + proton + hydrogenphosphate  (cytosol)
   Genes: WP_000611802.1 or EC970246_RS15925 or WP_001130646.1

3. Glutathione Synthetase, EC 6.3.2.3
   ATP + gamma-L-Glutamyl-L-cysteine + Glycine -> ADP + Reduced glutathione + proton + hydrogenphosphate  (cytosol)
   Genes: WP_000593273.1 or EC970246_RS14540

4. Glutathione: 15-HPETE oxidoreductase
   15(S)-HPETE(1-) + 2 Reduced glutathione <-> Oxidized glutathione + Water + (15S)-15-Hydroxy-5,8,11-cis-13-trans-eicosatetraenoate  (cytosol)
   Genes: EC970246_RS21370 or WP_001154174.1

5. glutathione disulfide reductase, EC 1.8.1.7
   2 Reduced glutathione + Nicotinamide adenine dinucleotide phosphate <-> Oxidized glutathione + proton + Nicotinamide adenine dinucleotide phosphate - reduced  (cytosol)
   Genes: EC970246_RS04320

6. Glutathione Peroxidase, EC 1.11.1.9
   2 Reduced glutathione + Hydrogen peroxide -> Oxidized glutathione + 2 Water  (cytosol)
   Genes: (WP_001154174.1 or EC970246_RS21370) or (WP_001154174.1 or EC970246_RS21370)

7. 5-Oxoproline Amidohydrolase (ATP-Hydrolysing) (Ir), EC 3.5.2.9
   5-oxoprolinate + ATP + 2 Water -> ADP + L-glutamate + proton + hydrogenphosphate  (cytosol)
   Genes: WP_000105566.1 or EC970246_RS14580

8. (5-Glutamyl)-peptide:amino-acid 5-glutamyltransferase, EC 2.3.2.2
   L-3-Cyanoalanine + L-glutamate + proton <-> gamma-Glutamyl-beta-cyanoalanine + Water  (cytosol)
   Genes: WP_000595096.1 or EC970246_RS04070

9. (5-Glutamyl)-peptide:amino-acid 5-glutamyltransferase, EC 2.3.2.2
   L-3-Cyanoalanine + L-glutamate + 2 proton -> gamma-Glutamyl-3-aminopropiononitrile + Carbon dioxide + Water  (cytosol)
   Genes: EC970246_RS04070 or WP_000595096.1

10. Gamma-glutamyltransferase, EC 2.3.2.2
   L-cysteinylglycine + L-glutamate -> Reduced glutathione + Water  (cytosol)
   Genes: EC970246_RS04070 or WP_000595096.1

11. trypanothione:hydroperoxide oxidoreductase
   N1,N8-Bis(glutathionyl)spermidine + Hydroperoxide <-> Water + ROH + Trypanothione disulfide  (cytosol)
   Genes: WP_001068682.1